One carbon pool by folate in an organism or community that the file does not name
Subsystem of Lactobacillus_SEED_model (itsamit/BovineGut), a genome-scale metabolic model of an organism or community that the file does not name. It holds 11 reactions and 7 genes.
The model file names no subsystems; reactions are grouped by the subsystem or pathway that their identifiers have in BiGG, VMH, KEGG or MetaCyc, so a group may be only a fragment of its pathway.

1. 5-methyltetrahydrofolate:NADP+ oxidoreductase, EC 1.5.1.20
   NADP + 5-Methyltetrahydrofolate <-> NADPH + H+ + 5-10-Methylenetetrahydrofolate  (cytosol_0)
   Genes: fig|6666666.1104740.peg.729

2. 5,10-methylenetetrahydrofolate:NADP+ oxidoreductase, EC 1.5.1.5
   NADP + 5-10-Methylenetetrahydrofolate <-> NADPH + 5-10-Methenyltetrahydrofolate  (cytosol_0)
   Genes: (fig|6666666.1104740.peg.121) and (fig|6666666.1104740.peg.121)

3. 5,10-Methenyltetrahydrofolate 5-hydrolase(decyclizing), EC 3.5.4.9
   H2O + 5-10-Methenyltetrahydrofolate <-> H+ + 10-Formyltetrahydrofolate  (cytosol_0)
   Genes: fig|6666666.1104740.peg.1301 or ((fig|6666666.1104740.peg.121) and (fig|6666666.1104740.peg.121))

4. Formate:tetrahydrofolate ligase (ADP-forming), EC 6.3.4.3
   ATP + Formate + Tetrahydrofolate <-> ADP + Phosphate + 10-Formyltetrahydrofolate  (cytosol_0)
   Genes: fig|6666666.1104740.peg.1301

5. rxn03005, EC 2.1.2.2
   2 H+ + Tetrahydrofolate + N-Formyl-GAR <-> H2O + 5-10-Methenyltetrahydrofolate + GAR  (cytosol_0)
   Genes: fig|6666666.1104740.peg.1015

6. S Aminomethyldihydrolipoylprotein 6S tetrahydrofolate aminomethyltransferase ammonia forming, EC 2.1.2.10
   H2O + 5-10-Methenyltetrahydrofolate <-> H+ + 5-Formyltetrahydrofolate  (cytosol_0)
   Genes: fig|6666666.1104740.peg.1015

7. 5-Formyltetrahydrofolate:L-glutamate N-formiminotransferase, EC 2.1.2.5
   L-Glutamate + 5-Formyltetrahydrofolate <-> H+ + Tetrahydrofolate + N-Formyl-L-glutamate  (cytosol_0)
   Genes: fig|6666666.1104740.peg.896

8. 5,6,7,8-Tetrahydrofolate:NADP+ oxidoreductase, EC 1.5.1.3
   NADP + Tetrahydrofolate <-> NADPH + H+ + Dihydrofolate  (cytosol_0)
   Genes: fig|6666666.1104740.peg.1174

9. Dihydrofolate:NADP+ oxidoreductase, EC 1.5.1.3
   NADP + Dihydrofolate <-> NADPH + H+ + Folate  (cytosol_0)
   Genes: fig|6666666.1104740.peg.1174

10. 5-Formyltetrahydrofolate cyclo-ligase (ADP-forming), EC 6.3.3.2
   ATP + 5-Formyltetrahydrofolate -> ADP + Phosphate + 5-10-Methenyltetrahydrofolate  (cytosol_0)
   Genes: fig|6666666.1104740.peg.2200

11. 5-methyltetrahydrofolate:NAD+ oxidoreductase, EC 1.5.1.20
   NAD + 5-Methyltetrahydrofolate <-> NADH + H+ + 5-10-Methylenetetrahydrofolate  (cytosol_0)
   Genes: fig|6666666.1104740.peg.729

Genes: fig|6666666.1104740.peg.729, fig|6666666.1104740.peg.121, fig|6666666.1104740.peg.896, fig|6666666.1104740.peg.1301, fig|6666666.1104740.peg.2200, fig|6666666.1104740.peg.1015, fig|6666666.1104740.peg.1174